Pyrimidine metabolism in an organism or community that the file does not name
Subsystem of FNED7-bin-5 (celawson87/reverseEcology), a genome-scale metabolic model of an organism or community that the file does not name. It holds 20 reactions and 26 genes.
The model file names no subsystems; reactions are grouped by the subsystem or pathway that their identifiers have in BiGG, VMH, KEGG or MetaCyc, so a group may be only a fragment of its pathway.

- ATP + dCDP <-> ADP + dCTP in the cytosol. ATP dCDP phosphotransferase (EC 2.7.4.6), encoded by FNED7-bin-5_CDS_1760.
- PRPP + Orotate -> PPi + H+ + Orotidylic acid in the cytosol. Orotidine 5 phosphate diphosphate phospho alpha D ribosyl transferase (EC 2.4.2.10), encoded by FNED7-bin-5_CDS_1882 or FNED7-bin-5_CDS_1348.
- H+ + Orotidylic acid -> CO2 + UMP in the cytosol. orotidine 5 phosphate carboxy lyase UMP forming (EC 4.1.1.23), encoded by FNED7-bin-5_CDS_2348 or FNED7-bin-5_CDS_2111.
- ATP + H+ + UMP <-> ADP + UDP in the cytosol. ATP UMP phosphotransferase (EC 2.7.4.14, 2.7.4.22, 2.7.4.4), encoded by FNED7-bin-5_CDS_2112.
- H2O + S-Dihydroorotate <-> H+ + N-Carbamoyl-L-aspartate in the cytosol. (S)-Dihydroorotate amidohydrolase (EC 3.5.2.3), encoded by FNED7-bin-5_CDS_2106 or FNED7-bin-5_CDS_2343.
- Uracil + ribose-5-phosphate -> H2O + Pseudouridine 5'-phosphate in the cytosol. uracil hydro lyase adding D ribose 5 phosphatepseudouridine 5 phosphate forming (EC 3.2.-.-, 4.2.1.70), encoded by FNED7-bin-5_CDS_1802 or FNED7-bin-5_CDS_1226.
- Uracil + PRPP -> PPi + H+ + UMP in the cytosol. UMP diphosphate phospho alpha D ribosyltransferase (EC 2.4.2.9), encoded by FNED7-bin-5_CDS_2104 and (FNED7-bin-5_CDS_1310 or FNED7-bin-5_CDS_1504 or FNED7-bin-5_CDS_2104).
- H2O + 2 ATP + L-Glutamine + H2CO3 -> 2 ADP + Phosphate + L-Glutamate + 2 H+ + Carbamoylphosphate in the cytosol. hydrogen carbonate L glutamine amido ligase ADP forming carbamate phosphorylating (EC 6.3.5.5), encoded by (FNED7-bin-5_CDS_2107 or FNED7-bin-5_CDS_2344) and (FNED7-bin-5_CDS_2345 or FNED7-bin-5_CDS_2108).
- L-Aspartate + Carbamoylphosphate -> Phosphate + H+ + N-Carbamoyl-L-aspartate in the cytosol. Carbamoyl-phosphate:L-aspartate carbamoyltransferase (EC 2.1.3.2), encoded by FNED7-bin-5_CDS_871.
- H2O + H+ + Deoxycytidine -> NH3 + Deoxyuridine in the cytosol. Deoxycytidine aminohydrolase (EC 3.5.4.14, 3.5.4.5), encoded by FNED7-bin-5_CDS_1637.
- H2O + H+ + Cytidine -> NH3 + Uridine in the cytosol. Cytidine aminohydrolase (EC 3.5.4.5), encoded by FNED7-bin-5_CDS_1637.
- ATP + CDP <-> ADP + CTP in the cytosol. ATP CDP phosphotransferase (EC 2.7.4.6), encoded by FNED7-bin-5_CDS_1760.
- ATP + NH3 + UTP <-> ADP + Phosphate + CTP + 2 H+ in the cytosol. UTP:ammonia ligase(ADP-forming) (EC 6.3.4.2), encoded by FNED7-bin-5_CDS_1232 or (FNED7-bin-5_CDS_1841 or FNED7-bin-5_CDS_2300).
- ATP + H+ + dTMP <-> ADP + dTDP in the cytosol. ATP:dTMP phosphotransferase (EC 2.7.4.12, 2.7.4.13, 2.7.4.9), encoded by FNED7-bin-5_CDS_1986 or FNED7-bin-5_CDS_2085 or FNED7-bin-5_CDS_755.
- ATP + dTDP <-> ADP + TTP in the cytosol. ATP dTDP phosphotransferase (EC 2.7.4.6), encoded by FNED7-bin-5_CDS_1760.
- ATP + UDP <-> ADP + UTP in the cytosol. ATP UDP phosphotransferase (EC 2.7.4.6), encoded by FNED7-bin-5_CDS_1760.
- H2O + ATP + L-Glutamine + UTP -> ADP + Phosphate + L-Glutamate + CTP + 2 H+ in the cytosol. UTP L glutamine amido ligase ADP forming (EC 6.3.4.2), encoded by FNED7-bin-5_CDS_1232 or (FNED7-bin-5_CDS_1841 or FNED7-bin-5_CDS_2300).
- ATP + dUDP <-> ADP + dUTP in the cytosol. ATP dUDP phosphotransferase (EC 2.7.4.6), encoded by FNED7-bin-5_CDS_1760.
- H2O + dUTP -> PPi + 2 H+ + dUMP in the cytosol. dUTP nucleotidohydrolase (EC 3.6.1.19, 3.6.1.23), encoded by FNED7-bin-5_CDS_1576.
- ATP + H+ + dUMP <-> ADP + dUDP in the cytosol. ATP dUMP phosphotransferase (EC 2.7.4.4, 2.7.4.9), encoded by FNED7-bin-5_CDS_2112.